Selenoamino acid metabolism in Proteus mirabilis WGLW6
Subsystem of AGORA2 Proteus mirabilis WGLW6, a genome-scale metabolic model of Proteus mirabilis WGLW6, version 2.01. It holds 3 reactions and 4 genes.
Reactions are grouped by the subsystem they have in other AGORA2 strains.

- H2O + Se-Adenosylselenohomocysteine → Adenosine + Selenohomocysteine in the cytoplasm. Se-Adenosylselenohomocysteine Hydrolase (EC 3.3.1.1), encoded by HMPREF1311_RS01750. MetaNetX MNXR4794.
- Selenohomocysteine + L-serine → H2O + Selenocystathionine in the cytoplasm. Selanocystathionine Beta-Synthase (EC 4.2.1.22), encoded by HMPREF1311_RS00830. MetaNetX MNXR4803.
- ATP + H2O + Selenide → AMP + phosphate + Selenophosphate in the cytoplasm. Selenophosphate Synthase (EC 2.7.9.3), encoded by HMPREF1311_RS07210 or WP_004249057.1. MetaNetX MNXR84186.